32021.6 (emmamglass/PATHGENN): Propanoate metabolism
Organism: Campylobacter jejuni subsp. doylei
8 reactions and 7 genes.
The model file names no subsystems; reactions are grouped by the subsystem or pathway that their identifiers have in BiGG, VMH, KEGG or MetaCyc, so a group may be only a fragment of its pathway.
Gene identifiers with a prefix, such as clg:Calag_0490, appear to be sequence matches in KEGG and can belong to other species.

1. 2-Hydroxybutane-1,2,3-tricarboxylate hydro-lyase, EC 4.2.1.79
   2-Methylcitrate <-> cis-2-Methylaconitate + H2O  (cytosol)
   Genes: clg:Calag_0490

2. 2-Methylisocitrate Dehydratase, EC 4.2.1.99
   H2O + cis-2-Methylaconitate <-> Methylisocitrate  (cytosol)
   Genes: cjd:JJD26997_0985

3. ATP:propanoate phosphotransferase, EC 2.7.2.1, 2.7.2.15
   Propionate + ATP <-> Propionyl phosphate + ADP  (cytosol)
   Genes: cjd:JJD26997_1318

4. PTAALT-RXN, EC 2.3.1.-, 2.3.1.222, 2.3.1.8
   Propionyl-CoA + Phosphate <-> CoA + Propionyl phosphate  (cytosol)
   Genes: cjd:JJD26997_1319

5. 2-Hydroxybutyrate:NAD+ oxidoreductase, EC 1.1.1.27
   2-Hydroxybutyrate + NAD <-> NADH + H+ + 2-Oxobutyrate  (cytosol)
   Genes: cjer:H730_06775

6. 1-Aminocyclopropane-1-Carboxylate Deaminase, EC 3.5.99.7, 4.1.99.4-
   1-Aminocyclopropane-1-carboxylate + H2O <-> NH3 + 2-Oxobutyrate  (cytosol)
   Genes: cjd:JJD26997_1068

7. ATP:propanoate adenyltransferase, EC 6.2.1.1, 6.2.1.17
   ATP + Propionate -> Propionyladenylate + PPi  (cytosol)
   Genes: cjd:JJD26997_1889

8. Propionyladenylate:Coa Propionyltransferase, EC 6.2.1.1, 6.2.1.17
   CoA + Propionyladenylate <-> AMP + H+ + Propionyl-CoA  (cytosol)
   Genes: cjd:JJD26997_1889

Genes: clg:Calag_0490, cjd:JJD26997_1318, cjd:JJD26997_1319, cjer:H730_06775, cjd:JJD26997_1068, cjd:JJD26997_0985, cjd:JJD26997_1889